Pentose and glucuronate interconversions in an organism or community that the file does not name
Subsystem of S54_minglc_871_04-11-2021 (andreas-wagner-uzh/community-assembly-2022), a genome-scale metabolic model of an organism or community that the file does not name. It holds 3 reactions.
The model file names no subsystems; reactions are grouped by the subsystem or pathway that their identifiers have in BiGG, VMH, KEGG or MetaCyc, so a group may be only a fragment of its pathway.

1. D-arabinitol:NADP+ oxidoreductase (R07143)
   NADP + D-Lyxitol ⇌ NADPH + H+ + xylu-D  (cytosol)

2. D-arabinitol:NADP+ oxidoreductase (R07144)
   NADP + D-Lyxitol ⇌ NADPH + H+ + D-Ribulose  (cytosol)

3. D-xylose:NAD+ 1-oxidoreductase (R01429)
   NAD + xyl-D ⇌ NADH + H+ + D-Xylonolactone  (cytosol)